AGORA2 Campylobacter jejuni subsp jejuni 60004: Alanine and aspartate metabolism
Organism: Campylobacter jejuni subsp jejuni 60004
9 reactions and 12 genes.

1. Alanine Racemase (ALAR), EC 5.1.1.1
   L-alanine ⇌ D-alanine  (cytosol)
   Genes: 889217.3.1272.peg
   Rhea 20252; KEGG R00401; MetaNetX MNXR95693

2. D-alanine--D-alanine ligase (EC 6.3.2.4) (ALAALA)
   2 D-alanine + ATP → ADP + D-Alanyl-D-alanine + H+ + phosphate  (cytosol)
   MetaNetX MNXR614

3. N-Acetyl-L-Aspartate Amidohydrolase (NACASPAH), EC 3.5.1.15
   N-acetyl-L-aspartate(2-) + H2O → Acetate + L-aspartate  (cytosol)
   Genes: CJE11_RS05465
   MetaNetX MNXR101806

4. Argininosuccinate Synthase (ARGSS), EC 6.3.4.5
   L-aspartate + ATP + L-citrulline → AMP + N(omega)-(L-Arginino)succinate + H+ + Diphosphate  (cytosol)
   Genes: 889217.3.1406_23.peg
   Rhea 10935; KEGG R01954; MetaNetX MNXR95949

5. Argininosuccinate Lyase (ARGSL), EC 4.3.2.1
   N(omega)-(L-Arginino)succinate ⇌ L-arginine + Fumarate  (cytosol)
   Genes: 889217.3.130_26.peg or 889217.3.1500_25.peg or 889217.3.904_25.peg
   Rhea 24023; KEGG R01086; MetaNetX MNXR95948

6. L Aspartate ammonia ligase ADP forming (ASPNH4L)
   L-aspartate + ATP + Ammonium ⇌ ADP + L-asparagine + H+ + phosphate  (cytosol)
   Genes: WP_002868684.1
   MetaNetX MNXR93660

7. L-Asparagine Amidohydrolase / Cyanoamino Acid Metabolism / Nitrogen Metabolism Ec:3.5.1.1 Ec:3.5.1.38 (r0127)
   L-asparagine + H2O → L-aspartate + Ammonium  (cytosol)
   Genes: 889217.3.1494_15.peg
   MetaNetX MNXR81754

8. L-aspartase (ASPT), EC 4.3.1.1
   L-aspartate → Fumarate + Ammonium  (cytosol)
   Genes: WP_002851742.1 or CJE11_RS05620
   Rhea 16604; KEGG R00490; MetaNetX MNXR96099

9. Aspartate Transaminase (ASPTA), EC 2.6.1.1
   2-Oxoglutarate + L-aspartate ⇌ L-glutamate + Oxaloacetate  (cytosol)
   Genes: 889217.3.1532.peg or 889217.3.474.peg
   Rhea 21827; KEGG R00355; MetaNetX MNXR96079

Genes: 889217.3.1272.peg, 889217.3.130_26.peg, 889217.3.1500_25.peg, 889217.3.904_25.peg, 889217.3.1406_23.peg, WP_002868684.1, WP_002851742.1, CJE11_RS05620, 889217.3.1532.peg, 889217.3.474.peg, CJE11_RS05465, 889217.3.1494_15.peg